One subsystem of 28449.59 (emmamglass/PATHGENN), a genome-scale metabolic model of Neisseria subflava: 3 reactions and 2 genes.
The model file names no subsystems; reactions are grouped by the subsystem or pathway that their identifiers have in BiGG, VMH, KEGG or MetaCyc, so a group may be only a fragment of its pathway.
Identifiers like nsi:A6J88_00015 are KEGG genes, often of other species, which seem to stand in for this genome's matching genes.

reaction | equation | compartment | EC | gene rule | PMID
(R,R)-Butane-2,3-diol:NAD+ oxidoreductase | BDOH + NAD <-> ACTN + NADH + H+ | cytosol | 1.1.1.4 | nsi:A6J88_00015 | -
(R)-Acetoin:NAD+ oxidoreductase | (-)-acetoin + NAD <-> DTYL + NADH + H+ | cytosol | 1.1.1.303 | nsi:A6J88_00015 | -
butanal dehydrogenase | Butanal + NAD + CoA <-> NADH + H+ + Butyryl-CoA | cytosol | 1.2.1.10, 1.2.1.57, 1.2.1.87 | nfv:FAH67_08100 | -

Genes: nsi:A6J88_00015, nfv:FAH67_08100

Subsystem: Butanoate metabolism